AGORA2 Burkholderia cenocepacia HI2424: Purine synthesis
Organism: Burkholderia cenocepacia HI2424
12 reactions and 14 genes.

1. adenylsuccinate lyase, EC 4.3.2.2
   N6-(1,2-Dicarboxyethyl)-AMP <-> AMP + Fumarate  (cytosol)
   Genes: (BCEN2424_RS03310 or WP_011544582.1) or (WP_011544582.1 or BCEN2424_RS03310)
   Rhea 16856; KEGG R01083; MetaNetX MNXR95493

2. adenylosuccinate lyase, EC 4.3.2.2
   (S)-2-[5-Amino-1-(5-phospho-D-ribosyl)imidazole-4-carboxamido]succinate <-> 5-Amino-1-(5-Phospho-D-ribosyl)imidazole-4-carboxamide + Fumarate  (cytosol)
   Genes: (WP_011544582.1 or BCEN2424_RS03310) or (BCEN2424_RS03310 or WP_011544582.1)
   MetaNetX MNXR95494

3. Phosphoribosylaminoimidazolecarboxamide Formyltransferase, EC 2.1.2.3
   10-Formyltetrahydrofolate + 5-Amino-1-(5-Phospho-D-ribosyl)imidazole-4-carboxamide <-> 5-Formamido-1-(5-phospho-D-ribosyl)imidazole-4-carboxamide + 5,6,7,8-Tetrahydrofolate  (cytosol)
   Genes: 331272.8.688_12.peg
   Rhea 22195; KEGG R04560; MetaNetX MNXR95639

4. IMP Cyclohydrolase, EC 2.1.2.3, 3.5.4.10
   Water + IMP <-> 5-Formamido-1-(5-phospho-D-ribosyl)imidazole-4-carboxamide  (cytosol)
   Genes: 331272.8.688_12.peg
   Rhea 18448; KEGG R01127; MetaNetX MNXR100783

5. Glutamine Phosphoribosyldiphosphate Amidotransferase, EC 2.4.2.14
   L-glutamine + Water + 5-Phospho-alpha-D-ribose 1-diphosphate -> L-glutamate + Diphosphate + 5-Phospho-beta-D-ribosylamine  (cytosol)
   Genes: 331272.8.4057.peg
   Rhea 14908; KEGG R01072; MetaNetX MNXR100287

6. phosphoribosylglycinamide synthetase, EC 6.3.4.13
   ATP + Glycine + 5-Phospho-beta-D-ribosylamine -> ADP + N1-(5-Phospho-D-ribosyl)glycinamide + proton + hydrogenphosphate  (cytosol)
   Genes: 331272.8.2340.peg
   MetaNetX MNXR69784

7. phosphoribosylglycinamide formyltransferase, irreversible, EC 2.1.2.2
   10-Formyltetrahydrofolate + N1-(5-Phospho-D-ribosyl)glycinamide -> N2-Formyl-N1-(5-phospho-D-ribosyl)glycinamide + proton + 5,6,7,8-Tetrahydrofolate  (cytosol)
   Genes: 331272.8.2367_4.peg or 331272.8.2562_3.peg
   MetaNetX MNXR2551

8. Phosphoribosylformylglycinamidine Synthase, EC 6.3.5.3
   ATP + N2-Formyl-N1-(5-phospho-D-ribosyl)glycinamide + L-glutamine + Water -> ADP + 2-(Formamido)-N1-(5-phospho-D-ribosyl)acetamidine + L-glutamate + proton + hydrogenphosphate  (cytosol)
   Genes: 331272.8.1939_5_6.peg or 331272.8.1939_5_6.peg
   MetaNetX MNXR103165

9. phosphoribosylaminoimidazole synthase, EC 6.3.3.1
   ATP + 2-(Formamido)-N1-(5-phospho-D-ribosyl)acetamidine -> ADP + 5-amino-1-(5-phospho-D-ribosyl)imidazole + 2 proton + hydrogenphosphate  (cytosol)
   Genes: 331272.8.764_8.peg
   MetaNetX MNXR103157

10. Phosphoribosylaminoimidazole carboxylase, EC 4.1.1.21
   5-amino-1-(5-phospho-D-ribosyl)imidazole + ATP + Bicarbonate -> 5-amino-1-(5-phospho-D-ribosyl)imidazole-4-carboxylate + ADP + proton + hydrogenphosphate  (cytosol)
   Genes: 331272.8.2676_9.peg or 331272.8.2677_22.peg
   MetaNetX MNXR79878

11. phosphoribosylaminoimidazolesuccinocarboxamide synthase, EC 6.3.2.6
   5-amino-1-(5-phospho-D-ribosyl)imidazole-4-carboxylate + L-aspartate + ATP -> (S)-2-[5-Amino-1-(5-phospho-D-ribosyl)imidazole-4-carboxamido]succinate + ADP + proton + hydrogenphosphate  (cytosol)
   Genes: 331272.8.2678_10.peg
   MetaNetX MNXR103158

12. GAR transformylase-T, EC 2.1.2.-
   ATP + Formate + N1-(5-Phospho-D-ribosyl)glycinamide -> ADP + N2-Formyl-N1-(5-phospho-D-ribosyl)glycinamide + proton + hydrogenphosphate  (cytosol)
   Genes: BCEN2424_RS11600 or WP_011545863.1
   MetaNetX MNXR2552

Genes: BCEN2424_RS03310, WP_011544582.1, 331272.8.688_12.peg, 331272.8.2676_9.peg, 331272.8.2677_22.peg, 331272.8.2367_4.peg, 331272.8.2562_3.peg, BCEN2424_RS11600, WP_011545863.1, 331272.8.4057.peg, 331272.8.2340.peg, 331272.8.764_8.peg, 331272.8.2678_10.peg, 331272.8.1939_5_6.peg